Model Exported from COBRA Toolbox (emilpaulitz/PCM): Starch and sucrose metabolism
Organism: an organism or community that the file does not name
24 reactions and 34 genes.

reaction | equation | compartment | EC | gene rule | PMID
Phosphoglucomutase | beta-D-glucose 6-phosphate <-> Glucose 1-phosphate | chloroplast | 5.4.2.2 | ATSus_1_5G50630 | -
alpha-D-glucose 1,6-phosphomutase | 2 H+, proton + Glucose 1-phosphate <-> D-Glucose 6-phosphate | chloroplast | 5.4.2.2 | ATSus_1_5G50630 | -
D-glucose-6-phosphate aldose-ketose-isomerase | D-Glucose 6-phosphate <-> D-Fructose 6-phosphate | chloroplast | 5.3.1.9 | ATSus_1_4G31720 | -
UDP-glucose:D-fructose-6-phosphate 2-alpha-D-glucosyltransferase | UDP-Glucose + D-Fructose 6-phosphate -> Uridine diphosphate + H+, proton + Sucrose 6'-phosphate | chloroplast | 2.4.1.14 | Potri.018G124700 or Potri.018G025100 or Potri.006G064300 or Potri.017G057800 or Potri.013G095500 or Potri.001G317600 | -
UDP-glucose:D-fructose 2-alpha-D-glucosyltransferase | UDP-Glucose + D-Fructose <-> Uridine diphosphate + H+, proton + Sucrose | chloroplast | 2.4.1.13 | At5g49190 | -
UDPG pyrophosphorylase | Uridine triphosphate + H+, proton + Glucose 1-phosphate <-> Diphosphate, Pyrophosphate + UDP-Glucose | chloroplast | 2.7.7.9 | ATSus_1_3G51690 | -
UDP-glucose:glycogen 4-alpha-D-glucosyltransferase | UDP-Glucose + Starch, X+1 glucose units -> Uridine diphosphate + H+, proton + Starch, X+2 glucose units | chloroplast | 2.4.1.242 | ATSus_1_1G39360 | -
G1P adenylyltransferase | Adenosine 5-triphosphate + H+, proton + Glucose 1-phosphate -> Diphosphate, Pyrophosphate + ADP-Glucose | chloroplast | 2.7.7.27 | (ATSus_1_1G14450 and At1g27680) or (ATSus_1_1G14450 and ATSus_1_2G21360) or (ATSus_1_1G14450 and ATSus_1_2G21360) or (ATSus_1_1G14450 and ATSus_1_5G26780) or (At1g27680 and ATSus_1_5G47340) or (ATSus_1_2G21360 and ATSus_1_5G47340) or (ATSus_1_2G21360 and ATSus_1_5G47340) or (ATSus_1_5G26780 and ATSus_1_5G47340) | -
starch synthase | H2O, water + ADP-Glucose -> Adenosine 5-diphosphate + H+, proton + Starch, X+1 glucose units | chloroplast | 2.4.1.21 | ATSus_1_3G10200 or ATSus_1_4G25500 or ATSus_1_5G31030 | -
ATP:D-fructose 6-phosphotransferase | Adenosine 5-triphosphate + H+, proton + D-Fructose -> Adenosine 5-diphosphate + D-Fructose 6-phosphate | chloroplast | 2.7.1.1, 2.7.1.4 | At1g66430 | -
starch synthase | ADP-Glucose + Starch, X+1 glucose units -> Adenosine 5-diphosphate + H+, proton + Starch, X+2 glucose units | chloroplast | 2.4.1.21 | ATSus_1_3G10200 or ATSus_1_4G25500 or ATSus_1_5G31030 | -
starch synthase | ADP-Glucose + Starch, X+2 glucose units -> Adenosine 5-diphosphate + H+, proton + Starch, X+3 glucose units | chloroplast | 2.4.1.21 | ATSus_1_3G10200 or ATSus_1_4G25500 or ATSus_1_5G31030 | -
amylase | H2O, water + Starch, X+3 glucose units -> Maltose + Starch, X+1 glucose units | chloroplast | 3.2.1.1, 3.2.1.2 | (ATSus_1_1G62000 and At2g32290) or (ATSus_1_1G62000 and ATSus_1_3G33110) or (ATSus_1_1G62000 and ATSus_1_4G10660) or (ATSus_1_1G62000 and At4g15210) or (ATSus_1_1G62000 and At4g17090) or (ATSus_1_1G62000 and At5g18670) | -
disproportionating enzyme | Maltose + Starch, X+1 glucose units -> Glucose + Starch, X+2 glucose units | chloroplast | 2.4.1.25 | ATSus_1_5G63390 | -
disproportionating enzyme | Maltose + Starch, X+2 glucose units -> Glucose + Starch, X+3 glucose units | chloroplast | 2.4.1.25 | ATSus_1_5G63390 | -
disproportionating enzyme | 2 Starch, X+3 glucose units -> Glucose + Starch, X+5 glucose units | chloroplast | 2.4.1.25 | ATSus_1_5G63390 | -
amylase | H2O, water + Starch, X+5 glucose units -> Maltose + Starch, X+3 glucose units | chloroplast | 3.2.1.1, 3.2.1.2 | (ATSus_1_1G62000 and At2g32290) or (ATSus_1_1G62000 and ATSus_1_3G33110) or (ATSus_1_1G62000 and ATSus_1_4G10660) or (ATSus_1_1G62000 and At4g15210) or (ATSus_1_1G62000 and At4g17090) or (ATSus_1_1G62000 and At5g18670) | -
1,4-alpha-D-Glucan:orthophosphate alpha-D-glucosyltransferase | Orthophosphate + Starch, X+3 glucose units <-> Glucose 1-phosphate + Starch, X+2 glucose units | chloroplast | 3.2.1.1, 2.4.1.1 | ATSus_1_1G62000 | -
(starch) phosphorylase | Orthophosphate + Starch, X+2 glucose units -> Glucose 1-phosphate + Starch, X+1 glucose units | chloroplast | 3.2.1.1, 2.4.1.1 | ATSus_1_1G62000 and At3g46970 | -
UDP-glucose:glycogen 4-alpha-D-glucosyltransferase | UDP-Glucose + Starch, X+2 glucose units -> Uridine diphosphate + H+, proton + Starch, X+3 glucose units | chloroplast | 2.4.1.242 | ATSus_1_1G39360 | -
ADP-glucose glucose-1-phosphohydrolase | H2O, water + ADP-Glucose -> Adenosine 5-monophosphate + 2 H+, proton + Glucose 1-phosphate | chloroplast | 3.6.1.21 | At4g11980 | -
sucrose glucohydrolase | H2O, water + Sucrose -> Glucose + D-Fructose | chloroplast | 3.2.1.10, 3.2.1.20, 3.2.1.26, 3.2.1.48 | - | -
sucrose-6F-phosphate phosphohydrolase | H2O, water + Sucrose 6'-phosphate -> Orthophosphate + 2 H+, proton + Sucrose | chloroplast | 3.1.3.24 | Potri.006G199800 or Potri.008G013300 or Potri.016G066100 | -
trehalose-6-phosphate phosphohydrolase | H2O, water + alpha,alpha'-Trehalose 6-phosphate -> Orthophosphate + 2 H+, proton + alpha,alpha-Trehalose | chloroplast | 3.1.3.12 | A0AAN7RLJ0 | -

Genes: ATSus_1_1G39360, ATSus_1_4G31720, ATSus_1_5G50630, ATSus_1_3G51690, ATSus_1_1G14450, At1g27680, ATSus_1_2G21360, ATSus_1_5G26780, ATSus_1_5G47340, ATSus_1_3G10200, ATSus_1_4G25500, ATSus_1_5G31030, ATSus_1_1G62000, At2g32290, ATSus_1_3G33110, ATSus_1_4G10660, At4g15210, At4g17090, At5g18670, ATSus_1_5G63390, At3g46970, At4g11980, At1g66430, A0AAN7RLJ0, At5g49190, Potri.006G199800, Potri.008G013300, Potri.016G066100, Potri.018G124700, Potri.018G025100, Potri.006G064300, Potri.017G057800, Potri.013G095500, Potri.001G317600